L-asparagine biosynthesis III (tRNA-dependent) in an organism or community that the file does not name
Subsystem of Rectum.out.p_ctg.gfa.seq.fa.len.circular.fa.121 (ParkinsonLab/ChickenGIT_modeling), a genome-scale metabolic model of an organism or community that the file does not name. It holds 5 reactions and 4 genes.

- H2O + L-Glutamine => NH3 + L-Glutamate in the cytosol. L-Glutamine amidohydrolase (EC 3.5.1.38, 3.5.1.2), no gene assigned.
- H2O + D-Glutamine => NH3 + D-Glutamate in the cytosol. D-Glutamine amidohydrolase (EC 3.5.1.38, 3.5.1.2), no gene assigned.
- ATP + L-Aspartate + tRNA(Asp) <=> PPi + H+ + AMP + L-Aspartyl-tRNA(Asp) in the cytosol. L-Aspartate:tRNA(Asp) ligase (AMP-forming) (EC 6.1.1.23), encoded by Rectum_out_p_ctg_gfa_seq_fa_len_circular_1682284_1680530 or Rectum_out_p_ctg_gfa_seq_fa_len_circular_1729991_1731727.
- ATP + L-Aspartate + tRNA(Asn) => PPi + H+ + AMP + Asp-tRNA(Asn) in the cytosol. L-Aspartate:tRNAAsn ligase (AMP-forming) (EC 6.1.1.23), encoded by Rectum_out_p_ctg_gfa_seq_fa_len_circular_1682284_1680530 or Rectum_out_p_ctg_gfa_seq_fa_len_circular_1729991_1731727.
- 2 H2O + ATP + L-Glutamine + Asp-tRNA(Asn) => Phosphate + 2 H+ + ADP + L-Glutamate + tRNA(Asn) + L-Asparagine in the cytosol. asparaginyl-tRNA synthase (glutamine-hydrolysing) (EC 6.3.5.6), encoded by Rectum_out_p_ctg_gfa_seq_fa_len_circular_1016735_1015308 and Rectum_out_p_ctg_gfa_seq_fa_len_circular_1018238_1016784.